Path2Models BMID000000140370: Reactions with no subsystem (part 2 of 6)
Organism: Starkeya novella (strain ATCC 8093 / DSM 506 / CCM 1077 / IAM 12100 / NBRC 12443 / NCIB 9113)
780 reactions and 634 genes.

- S-adenosyl-L-homocysteine + cobalt-precorrin-5A ⇌ S-adenosyl-L-methionine + cobalt-precorrin-4 in the intracellular. MNXR37817_i (EC 2.1.1.133), encoded by MetaCyc_GCS4_2595_MONOMER.
- H(+) + S-adenosyl-L-methionine + cobalt-precorrin-3 ⇌ S-adenosyl-L-homocysteine + cobalt-precorrin-4 in the intracellular. MNXR37816_i (EC 2.1.1.131), encoded by MetaCyc_GCS4_3890_MONOMER or MetaCyc_GCS4_2599_MONOMER.
- H(+) + S-adenosyl-L-homocysteine + 5'-deoxyadenosine + L-methionine zwitterion + an unsulfurated sulfur acceptor + 2-methylthio-N-6-isopentyl adenosine-37 tRNA ⇌ 2 S-adenosyl-L-methionine + N-6-isopentyl adenosine-37 tRNA + S-sulfanyl-[acceptor] in the intracellular. MNXR49860_i (EC 2.8.1.-), encoded by MetaCyc_GCS4_3360_MONOMER.
- an L-cysteine desulfurase + S-sulfanyl-[acceptor] ⇌ an [L-cysteine desulfurase]-S-sulfanyl-L-cysteine + a sulfur acceptor in the intracellular. MNXR49618_i, encoded by MetaCyc_GCS4_1354_MONOMER.
- L-cysteine zwitterion + an L-cysteine desulfurase ⇌ L-alanine zwitterion + an [L-cysteine desulfurase]-S-sulfanyl-L-cysteine in the intracellular. MNXR24160_i (EC 2.8.1.7), encoded by MetaCyc_GCS4_1354_MONOMER.
- AMP + an L-cysteine desulfurase + a thiocarboxy-adenylated-[ThiS-Protein] ⇌ an [L-cysteine desulfurase]-S-sulfanyl-L-cysteine + a carboxy-adenylated-[ThiS sulfur-carrier protein] in the intracellular. MNXR22265_i, no gene assigned.
- a carboxy-adenylated small subunit of molybdopterin synthase + an [L-cysteine desulfurase]-S-sulfanyl-L-cysteine ⇌ a thiocarboxylated small subunit of molybdopterin synthase + AMP + an L-cysteine desulfurase in the intracellular. MNXR22178_i (EC 2.8.1.11), no gene assigned.
- 2 a small subunit of molybdopterin synthase + molybdopterin(3-) ⇌ 2 a thiocarboxylated small subunit of molybdopterin synthase + precursor Z + H2O in the intracellular. MNXR63500_i (EC 2.8.1.12), encoded by MetaCyc_GCS4_2485_MONOMER.
- diphosphate(3-) + precursor Z ⇌ GTP in the intracellular. MNXR9544_i (EC 4.1.99.18), encoded by MetaCyc_GCS4_1298_MONOMER.
- a ThiI sulfur-carrier protein + AMP + a thiocarboxy-adenylated-[ThiS-Protein] ⇌ a [ThiI sulfur-carrier protein]-S-sulfanylcysteine + a carboxy-adenylated-[ThiS sulfur-carrier protein] in the intracellular. MNXR24016_i, no gene assigned.
- L-cysteine zwitterion + a [ThiI sulfur-carrier protein]-L-cysteine ⇌ a [ThiI sulfur-carrier protein]-S-sulfanylcysteine + L-alanine zwitterion in the intracellular. MNXR49832_i (EC 2.8.1.7), encoded by MetaCyc_GCS4_1354_MONOMER.
- H(+) + a pimelyl-[acp] + L-alanine zwitterion ⇌ 8-amino-7-oxononanoic acid zwitterion + CO(2) + holo-[acyl-carrier protein] in the intracellular. MNXR37414_i (EC 2.3.1.47), encoded by MetaCyc_GCS4_1781_MONOMER.
- holo-[acyl-carrier protein] + Kdo2-lipid A(6-) ⇌ (KDO)2-(lauroyl)-lipid IVA + a myristoyl-[acp] in the intracellular. MNXR37201_i (EC 2.3.1.-), encoded by MetaCyc_GCS4_947_MONOMER.
- H(+) + a myristoyl-[acp] + malonyl-CoA ⇌ CoA + CO(2) + a 3-oxo-palmitoyl-[acp] in the intracellular. MNXR63797_i (EC 2.3.1.41), encoded by MetaCyc_GCS4_250_MONOMER or MetaCyc_GCS4_475_MONOMER or MetaCyc_GCS4_949_MONOMER or MetaCyc_GCS4_950_MONOMER or MetaCyc_GCS4_1098_MONOMER or MetaCyc_GCS4_1782_MONOMER or MetaCyc_GCS4_1685_MONOMER.
- H(+) + NADPH + a 3-oxo-palmitoyl-[acp] ⇌ an (R)-3-hydroxypalmitoyl-[acp] + NADP(+) in the intracellular. MNXR23882_i (EC 1.1.1.100), encoded by MetaCyc_GCS4_1096_MONOMER.
- H2O + a trans hexadecenoyl-[acp] ⇌ an (R)-3-hydroxypalmitoyl-[acp] in the intracellular. MNXR20008_i (EC 4.2.1.59), no gene assigned.
- H(+) + a cis,cis-delta9,27-3-oxo-C46:2-[acp] + NADPH ⇌ a cis,cis-delta9,27-3-hydroxyC46:2-[acp] + NADP(+) in the intracellular. MNXR64073_i (EC 1.1.1.100), encoded by MetaCyc_GCS4_1096_MONOMER.
- H(+) + a cis,cis-delta15,27-3-oxo-C46:2-[acp] + NADPH ⇌ a cis,cis-delta15,27-3-hydroxyC46:2-[acp] + NADP(+) in the intracellular. MNXR64065_i (EC 1.1.1.100), encoded by MetaCyc_GCS4_1096_MONOMER.
- (4S)-4-hydroxy-2,3,4,5-tetrahydro-(2S)-dipicolinate + NADPH + H(+) ⇌ (S)-2,3,4,5-tetrahydrodipicolinate(2-) + NADP(+) + H2O in the intracellular. RXN-14014, encoded by MetaCyc_GCS4_331_MONOMER or MetaCyc_GCS4_3193_MONOMER or MetaCyc_GCS4_4461_MONOMER.
- H(+) + 2 Farnesyl diphosphate + NADPH ⇌ 2 diphosphate(3-) + squalene + NADP(+) in the intracellular. squalene synthase (EC 2.5.1.21), encoded by MetaCyc_GCS4_1896_MONOMER.
- H(+) + a cis,cis-delta19,37-3-oxo-C56:2-[acp] + NADPH ⇌ a cis,cis-delta19,37-3-hydroxy-C56:2-[acp] + NADP(+) in the intracellular. MNXR64059_i (EC 1.1.1.100), encoded by MetaCyc_GCS4_1096_MONOMER.
- glycolaldehyde + H(+) + NADPH ⇌ ethylene glycol + NADP(+) in the intracellular. RXN-14023, encoded by MetaCyc_GCS4_1256_MONOMER or MetaCyc_GCS4_1689_MONOMER or MetaCyc_GCS4_3694_MONOMER or MetaCyc_GCS4_4383_MONOMER or MetaCyc_GCS4_4444_MONOMER.
- H(+) + a cis-delta15-3-oxo-C34:1-[acp] + NADPH ⇌ a cis-delta15-3-hydroxyC34:1-[acp] + NADP(+) in the intracellular. MNXR64051_i (EC 1.1.1.100), encoded by MetaCyc_GCS4_1096_MONOMER.
- H(+) + H(+) + apo-4'-lycopenoate + NADPH ⇌ apo-4'-lycopenal + H2O + NADP(+) in the intracellular. MNXR62516_i (EC 1.2.1.-), encoded by MetaCyc_GCS4_1256_MONOMER or MetaCyc_GCS4_1689_MONOMER or MetaCyc_GCS4_3694_MONOMER or MetaCyc_GCS4_4383_MONOMER or MetaCyc_GCS4_4444_MONOMER.
- H(+) + a cis-delta13-3-oxo-C32:1-[acp] + NADPH ⇌ a cis-delta13-3-hydroxyC32:1-[acp] + NADP(+) in the intracellular. MNXR64039_i (EC 1.1.1.100), encoded by MetaCyc_GCS4_1096_MONOMER.
- H(+) + a 3-oxo-petroslinoyl-[acp] + NADPH ⇌ a (R)-3-hydroxypetroselinoyl-[acp] + NADP(+) in the intracellular. MNXR23888_i (EC 1.1.1.100), encoded by MetaCyc_GCS4_1096_MONOMER.
- a petrosel-2-enoyl-[acp] + H2O ⇌ a (R)-3-hydroxypetroselinoyl-[acp] in the intracellular. MNXR23889_i (EC 4.2.1.-), no gene assigned.
- H(+) + a 3-oxo-glutaryl-[acp] methyl ester + NADPH ⇌ a 3R-hydroxyglutaryl-[acp] methyl ester + NADP(+) in the intracellular. MNXR21506_i (EC 1.1.1.100), encoded by MetaCyc_GCS4_1096_MONOMER.
- a 3R-hydroxyglutaryl-[acp] methyl ester ⇌ an enoylglutaryl-[acp] methyl ester + H2O in the intracellular. MNXR21507_i (EC 4.2.1.59), no gene assigned.
- H(+) + an enoylglutaryl-[acp] methyl ester + NADPH ⇌ a glutaryl-[acp] methyl ester + NADP(+) in the intracellular. MNXR21508_i (EC 1.3.1.10), no gene assigned.
- a 3-oxo-pimelyl-[acp] methyl ester + CO(2) + holo-[acyl-carrier protein] ⇌ a glutaryl-[acp] methyl ester + a malonyl-[acp] in the intracellular. MNXR37413_i (EC 2.3.1.41), encoded by MetaCyc_GCS4_1685_MONOMER.
- CO(2) + a 3-oxo-dodecanoyl-[acp] + holo-[acyl-carrier protein] ⇌ a decanoyl-[acp] + a malonyl-[acp] in the intracellular. MNXR37883_i (EC 2.3.1.41), encoded by MetaCyc_GCS4_1685_MONOMER.
- H(+) + NADH(2-) + a trans-Δ2-decenoyl-[acp] ⇌ a decanoyl-[acp] + NAD(+) in the intracellular. MNXR23951_i (EC 1.3.1.9), no gene assigned.
- H(+) + a decanoyl-[acp] + malonyl-CoA ⇌ CoA + CO(2) + a 3-oxo-dodecanoyl-[acp] in the intracellular. MNXR63795_i (EC 2.3.1.41), encoded by MetaCyc_GCS4_250_MONOMER or MetaCyc_GCS4_475_MONOMER or MetaCyc_GCS4_949_MONOMER or MetaCyc_GCS4_950_MONOMER or MetaCyc_GCS4_1098_MONOMER or MetaCyc_GCS4_1782_MONOMER or MetaCyc_GCS4_1685_MONOMER.
- H(+) + NADPH + a 3-oxo-dodecanoyl-[acp] ⇌ a (R)-3-hydroxydodecanoyl-[acp] + NADP(+) in the intracellular. MNXR23874_i (EC 1.1.1.100), encoded by MetaCyc_GCS4_1096_MONOMER.
- H2O + a trans dodec-2-enoyl-[acp] ⇌ a (R)-3-hydroxydodecanoyl-[acp] in the intracellular. MNXR23875_i (EC 4.2.1.59), no gene assigned.
- H2O + aldehyde + NADP(+) ⇌ 2 H(+) + NADPH + fatty acid anion in the intracellular. aldehyde:NADP+ oxidoreductase (EC 1.2.1.4, 1.2.1.5), encoded by MetaCyc_GCS4_1256_MONOMER or MetaCyc_GCS4_1689_MONOMER or MetaCyc_GCS4_3694_MONOMER or MetaCyc_GCS4_4383_MONOMER or MetaCyc_GCS4_4444_MONOMER.
- H(+) + fatty acid anion + a primary alcohol ⇌ carboxylic ester + H2O in the intracellular. Carboxylic-ester hydrolase (EC 3.1.1.1), encoded by MetaCyc_GCS4_1379_MONOMER or MetaCyc_GCS4_3364_MONOMER or MetaCyc_GCS4_4466_MONOMER.
- H2O + monocarboxylic acid amide ⇌ H(+) + NH4(+) + fatty acid anion in the intracellular. Monocarboxylic acid amide amidohydrolase (EC 3.5.1.4), encoded by MetaCyc_GCS4_2347_MONOMER or MetaCyc_GCS4_2897_MONOMER or MetaCyc_GCS4_3656_MONOMER or MetaCyc_GCS4_4167_MONOMER or MetaCyc_GCS4_3647_MONOMER.
- H(+) + fatty acid anion + phosphate ⇌ acyl monophosphate + H2O in the intracellular. Acyl phosphate phosphohydrolase (EC 3.6.1.7), encoded by MetaCyc_GCS4_1496_MONOMER.
- H2O + fatty aldehyde + NAD(+) ⇌ H(+) + NADH(2-) + fatty acid anion in the intracellular. MNXR63220_i (EC 1.2.1.3), encoded by MetaCyc_GCS4_816_MONOMER or MetaCyc_GCS4_2446_MONOMER.
- H2O + acyl-CoA ⇌ H(+) + CoA + fatty acid anion in the intracellular. Acyl-CoA hydrolase (EC 3.1.2.18, 3.1.2.19, 3.1.2.20), encoded by MetaCyc_GCS4_3459_MONOMER.
- H(+) + NADH(2-) + a trans hex-2-enoyl-[acp] ⇌ a hexanoyl-[acp] + NAD(+) in the intracellular. MNXR23949_i (EC 1.3.1.9), no gene assigned.
- H(+) + a hexanoyl-[acp] + malonyl-CoA ⇌ CoA + CO(2) + a 3-oxo-octanoyl-[acp] in the intracellular. MNXR63793_i (EC 2.3.1.41), encoded by MetaCyc_GCS4_250_MONOMER or MetaCyc_GCS4_475_MONOMER or MetaCyc_GCS4_949_MONOMER or MetaCyc_GCS4_950_MONOMER or MetaCyc_GCS4_1098_MONOMER or MetaCyc_GCS4_1782_MONOMER or MetaCyc_GCS4_1685_MONOMER.
- H(+) + NADPH + a 3-oxo-octanoyl-[acp] ⇌ a (R)-3-hydroxyoctanoyl-[acp] + NADP(+) in the intracellular. MNXR23868_i (EC 1.1.1.100), encoded by MetaCyc_GCS4_1096_MONOMER.
- H2O + a trans oct-2-enoyl-[acp] ⇌ a (R)-3-hydroxyoctanoyl-[acp] in the intracellular. MNXR20007_i (EC 4.2.1.59), no gene assigned.
- H(+) + a cis,cis-delta17,29-3-oxo-C48:2-[acp] + NADPH ⇌ a cis,cis-delta17,29-3-hydroxyC48:2-[acp] + NADP(+) in the intracellular. MNXR64079_i (EC 1.1.1.100), encoded by MetaCyc_GCS4_1096_MONOMER.
- H(+) + a cis-delta9-3-oxo-C28:1-[acp] + NADPH ⇌ a cis-delta9-3-hydroxyC28:1-[acp] + NADP(+) in the intracellular. MNXR64035_i (EC 1.1.1.100), encoded by MetaCyc_GCS4_1096_MONOMER.
- H(+) + a cis-delta11-3-oxo-C30:1-[acp] + NADPH ⇌ a cis-delta11-3-hydroxyC30:1-[acp] + NADP(+) in the intracellular. MNXR64021_i (EC 1.1.1.100), encoded by MetaCyc_GCS4_1096_MONOMER.
- H(+) + plastoquinone-9 + NADPH ⇌ plastoquinol-9 + NADP(+) in the intracellular. MNXR62581_i (EC 1.6.5.2), encoded by MetaCyc_GCS4_2957_MONOMER or MetaCyc_GCS4_3092_MONOMER.
- 2 plastoquinol-9 + dioxygen ⇌ 2 plastoquinone-9 + 2 H2O + 4 hnu in the intracellular. MNXR26753_i (EC 1.10.3.9), encoded by MetaCyc_GCS4_1877_MONOMER or MetaCyc_GCS4_1887_MONOMER.
- H(+) + a cis-delta21-3-oxo-C40:1-[acp] + NADPH ⇌ a cis-delta21-3-hydroxyC40:1-[acp] + NADP(+) in the intracellular. MNXR64043_i (EC 1.1.1.100), encoded by MetaCyc_GCS4_1096_MONOMER.
- 3 H(+) + NADP(+) + divinyl protochlorophyllide a ⇌ NADPH + 131-oxo-magnesium-protoporphyrin IX 13-monomethyl ester in the intracellular. MNXR37828_i (EC 1.14.13.-), no gene assigned.
- 3 H(+) + NADP(+) + 131-oxo-magnesium-protoporphyrin IX 13-monomethyl ester ⇌ NADPH + 131-hydroxy-magnesium-protoporphyrin IX 13-monomethyl ester in the intracellular. MNXR37827_i (EC 1.14.13.-), no gene assigned.
- H2O + NADPH + magnesium-protoporphyrin IX 13-monomethyl ester ⇌ 3 H(+) + NADP(+) + 131-hydroxy-magnesium-protoporphyrin IX 13-monomethyl ester in the intracellular. MNXR52397_i (EC 1.14.13.-), no gene assigned.
- 1-pyrroline-3-hydroxy-5-carboxylate + NADP(+) + 2 H2O ⇌ NADPH + H(+) + 4-hydroxy-L-glutamate: C5H8NO5 in the intracellular. RXN-14050, encoded by MetaCyc_GCS4_2059_MONOMER.
- H(+) + a cis-delta19-3-oxo-C38:1-[acp] + NADPH ⇌ a cis-delta19-3-hydroxyC38:1-[acp] + NADP(+) in the intracellular. MNXR64012_i (EC 1.1.1.100), encoded by MetaCyc_GCS4_1096_MONOMER.
- 3 H(+) + methyl-1,4-benzoquinone + NADPH ⇌ methyl-1,4-benzoquinol + NADP(+) in the intracellular. MNXR24265_i (EC 1.6.5.-), encoded by MetaCyc_GCS4_2957_MONOMER or MetaCyc_GCS4_3092_MONOMER.
- H(+) + a quinone + NADPH ⇌ a quinol + NADP(+) in the intracellular. NADPH:quinone oxidoreductase (EC 1.6.5.10, 1.6.5.2), encoded by MetaCyc_GCS4_2564_MONOMER or MetaCyc_GCS4_2877_MONOMER or MetaCyc_GCS4_2957_MONOMER or MetaCyc_GCS4_3092_MONOMER.
- a quinone + (S)-malate ⇌ a quinol + oxaloacetate in the intracellular. MNXR37177_i (EC 1.1.5.4), encoded by MetaCyc_GCS4_156_MONOMER or MetaCyc_GCS4_200_MONOMER or MetaCyc_GCS4_1761_MONOMER or MetaCyc_GCS4_3340_MONOMER or MetaCyc_GCS4_4388_MONOMER.
- oxaloacetate + phosphate ⇌ bicarbonate + phosphoenolpyruvate in the intracellular. MNXR6776_i (EC 4.1.1.31), encoded by MetaCyc_GCS4_2462_MONOMER.
- H(+) + NADH(2-) + bicarbonate + propanoyl-CoA ⇌ CoA + H2O + NAD(+) + (S)-methylmalonate semialdehyde in the intracellular. MNXR62331_i (EC 1.2.1.27), no gene assigned.
- (R)-methylmalonate-semialdehyde ⇌ (S)-methylmalonate semialdehyde in the intracellular. RXN-14056, no gene assigned.
- H(+) + NADH(2-) + 2-methylacetoacetyl-CoA(4-) ⇌ 2-methyl-3-hydroxybutyryl-CoA + NAD(+) in the intracellular. MNXR61443_i (EC 1.1.1.178), no gene assigned.
- H2O + 2-methylbut-2-enoyl-CoA ⇌ 2-methyl-3-hydroxybutyryl-CoA in the intracellular. MNXR64201_i (EC 4.2.1.17), encoded by MetaCyc_GCS4_588_MONOMER or MetaCyc_GCS4_974_MONOMER or MetaCyc_GCS4_1667_MONOMER or MetaCyc_GCS4_2569_MONOMER or MetaCyc_GCS4_3691_MONOMER or MetaCyc_GCS4_4144_MONOMER.
- H(+) + NADH(2-) + a crotonyl-[acp] ⇌ a butyryl-[acp] + NAD(+) in the intracellular. MNXR23948_i (EC 1.3.1.9), no gene assigned.
- H(+) + a butyryl-[acp] + malonyl-CoA ⇌ CoA + CO(2) + a 3-oxo-hexanoyl-[acp] in the intracellular. MNXR63792_i (EC 2.3.1.41), encoded by MetaCyc_GCS4_250_MONOMER or MetaCyc_GCS4_475_MONOMER or MetaCyc_GCS4_949_MONOMER or MetaCyc_GCS4_950_MONOMER or MetaCyc_GCS4_1098_MONOMER or MetaCyc_GCS4_1782_MONOMER or MetaCyc_GCS4_1685_MONOMER.
- CO(2) + a 3-oxo-hexanoyl-[acp] + holo-[acyl-carrier protein] ⇌ a butyryl-[acp] + a malonyl-[acp] in the intracellular. MNXR37880_i (EC 2.3.1.41), encoded by MetaCyc_GCS4_1685_MONOMER.
- a cis-delta19-C38:1-[acp] + a malonyl-[acp] ⇌ a cis-delta21-3-oxo-C40:1-[acp] + CO(2) + holo-[acyl-carrier protein] in the intracellular. MNXR64018_i (EC 2.3.1.41), encoded by MetaCyc_GCS4_1685_MONOMER.
- H(+) + holo-[acyl-carrier protein] + malonyl-CoA ⇌ CoA + a malonyl-[acp] in the intracellular. MNXR62017_i (EC 2.3.1.39), encoded by MetaCyc_GCS4_1095_MONOMER.
- a palmitoyl-[acp] + a malonyl-[acp] ⇌ a 3-oxo-stearoyl-[acp] + CO(2) + holo-[acyl-carrier protein] in the intracellular. RXN3O-1803, encoded by MetaCyc_GCS4_1685_MONOMER.
- H(+) + a palmitoyl-[acp] + malonyl-CoA ⇌ a 3-oxo-stearoyl-[acp] + CoA + CO(2) in the intracellular. MNXR63788_i (EC 2.3.1.41), encoded by MetaCyc_GCS4_250_MONOMER or MetaCyc_GCS4_475_MONOMER or MetaCyc_GCS4_949_MONOMER or MetaCyc_GCS4_950_MONOMER or MetaCyc_GCS4_1098_MONOMER or MetaCyc_GCS4_1782_MONOMER or MetaCyc_GCS4_1685_MONOMER.
- H(+) + a 3-oxo-stearoyl-[acp] + NADPH ⇌ a (R)-3-hydroxystearoyl-[acp] + NADP(+) in the intracellular. MNXR23932_i (EC 1.1.1.100), no gene assigned.
- a trans-octadec-2-enoyl-[acp] + H2O ⇌ a (R)-3-hydroxystearoyl-[acp] in the intracellular. MNXR23933_i (EC 4.2.1.59), no gene assigned.
- H(+) + a cis,cis-delta13,25-3-oxo-C44:2-[acp] + NADPH ⇌ a cis,cis-delta13,25-3-hydroxyC44:2-[acp] + NADP(+) in the intracellular. MNXR64031_i (EC 1.1.1.100), encoded by MetaCyc_GCS4_1096_MONOMER.
- H(+) + a 3-oxo-cis-vaccenoyl-[acp] + NADPH ⇌ a (R)-3-hydroxy-cis-vaccenoyl-[acp] + NADP(+) in the intracellular. MNXR23892_i (EC 1.1.1.100), encoded by MetaCyc_GCS4_1096_MONOMER.
- a (R)-3-hydroxy-cis-vaccenoyl-[acp] ⇌ a cis-vaccen-2-enoyl-[acp] + H2O in the intracellular. MNXR23893_i (EC 4.2.1.59), no gene assigned.
- H(+) + a 3-oxo-cis-Δ7-tetradecenoyl-[acp] + NADPH ⇌ a 3R-hydroxy cis Δ7-tetradecenoyl-[acp] + NADP(+) in the intracellular. MNXR20965_i (EC 1.1.1.100), encoded by MetaCyc_GCS4_1096_MONOMER.
- a 3R-hydroxy cis Δ7-tetradecenoyl-[acp] ⇌ a trans-Δ3-cis-Δ7-tetradecenoyl-[acp] + H2O in the intracellular. MNXR20966_i (EC 4.2.1.59), no gene assigned.
- H(+) + a trans-Δ3-cis-Δ7-tetradecenoyl-[acp] + NADPH ⇌ a cis-Δ7-tetradecenoyl-[acp] + NADP(+) in the intracellular. MNXR20967_i (EC 1.3.1.10), no gene assigned.
- a 3-oxo-cis-Δ9-hexadecenoyl-[acp] + CO(2) + holo-[acyl-carrier protein] ⇌ a cis-Δ7-tetradecenoyl-[acp] + a malonyl-[acp] in the intracellular. MNXR37316_i (EC 2.3.1.41), encoded by MetaCyc_GCS4_1685_MONOMER.
- a 3-oxo-glutaryl-[acp] methyl ester + CoA + CO(2) ⇌ a malonyl-[acp] + malonyl-CoA methyl ester in the intracellular. MNXR62388_i (EC 2.3.1.180), no gene assigned.
- a cis-delta7-C26:1-[acp] + a malonyl-[acp] ⇌ a cis-delta9-3-oxo-C28:1-[acp] + CO(2) + holo-[acyl-carrier protein] in the intracellular. MNXR64033_i (EC 2.3.1.41), encoded by MetaCyc_GCS4_1685_MONOMER.
- holo-[acyl-carrier protein] + a [glycine-cleavage complex H protein] N6-octanoyl-L-lysine ⇌ an octanoyl-[acp] + glycine cleavage system lipoyl carrier in the intracellular. MNXR62757_i (EC 2.3.1.181), encoded by MetaCyc_GCS4_1495_MONOMER.
- H(+) + an octanoyl-[acp] + malonyl-CoA ⇌ CoA + CO(2) + a 3-oxo-decanoyl-[acp] in the intracellular. MNXR63794_i (EC 2.3.1.41), encoded by MetaCyc_GCS4_250_MONOMER or MetaCyc_GCS4_475_MONOMER or MetaCyc_GCS4_949_MONOMER or MetaCyc_GCS4_950_MONOMER or MetaCyc_GCS4_1098_MONOMER or MetaCyc_GCS4_1782_MONOMER or MetaCyc_GCS4_1685_MONOMER.
- H(+) + NADPH + a 3-oxo-decanoyl-[acp] ⇌ NADP(+) + an (R)-3-hydroxydecanoyl-[acp] in the intracellular. MNXR23871_i (EC 1.1.1.100), encoded by MetaCyc_GCS4_1096_MONOMER.
- H2O + a trans-Δ2-decenoyl-[acp] ⇌ an (R)-3-hydroxydecanoyl-[acp] in the intracellular. MNXR20342_i (EC 4.2.1.59), encoded by MetaCyc_GCS4_249_MONOMER or MetaCyc_GCS4_951_MONOMER.
- H(+) + a cis,cis-delta19,31-3-oxo-C50:2-[acp] + NADPH ⇌ a cis,cis-delta19,31-3-hydroxyC50:2-[acp] + NADP(+) in the intracellular. MNXR64091_i (EC 1.1.1.100), encoded by MetaCyc_GCS4_1096_MONOMER.
- H(+) + a cis,cis-delta11,29-3-oxo-C48:2-[acp] + NADPH ⇌ a cis,cis-delta11,29-3-hydroxy C48:2-[acp] + NADP(+) in the intracellular. MNXR64085_i (EC 1.1.1.100), encoded by MetaCyc_GCS4_1096_MONOMER.
- H(+) + a cis,cis-delta21,39-3-oxo-C58:2-[acp] + NADPH ⇌ a cis,cis-delta21,39-3-hydroxyC58:2-[acp] + NADP(+) in the intracellular. MNXR64074_i (EC 1.1.1.100), encoded by MetaCyc_GCS4_1096_MONOMER.
- H(+) + NADPH + precorrin-6A ⇌ NADP(+) + precorrin-6B in the intracellular. MNXR32099_i (EC 1.3.1.54), encoded by MetaCyc_GCS4_2598_MONOMER.
- H(+) + a cis,cis-delta7,19-3-oxo-C38:2-[acp] + NADPH ⇌ a cis,cis-delta7,19-3-hydroxyC38:2-[acp] + NADP(+) in the intracellular. MNXR64040_i (EC 1.1.1.100), encoded by MetaCyc_GCS4_1096_MONOMER.
- H(+) + a 3-oxo-pimelyl-[acp] methyl ester + NADPH ⇌ a 3R-hydroxypimelyl-[acp] methyl ester + NADP(+) in the intracellular. MNXR21510_i (EC 1.1.1.100), encoded by MetaCyc_GCS4_1096_MONOMER.
- a 3R-hydroxypimelyl-[acp] methyl ester ⇌ an enoylpimelyl-[acp] methyl ester + H2O in the intracellular. MNXR21511_i (EC 4.2.1.59), no gene assigned.
- H(+) + NADPH + a 3-oxoacyl-[acp] ⇌ NADP(+) + a (3R)-3-hydroxyacyl-[acyl-carrier protein] in the intracellular. MNXR19616_i (EC 1.1.1.100), encoded by MetaCyc_GCS4_1096_MONOMER.
- H2O + a trans-2-enoyl-[acyl-carrier protein] ⇌ a (3R)-3-hydroxyacyl-[acyl-carrier protein] in the intracellular. MNXR19611_i (EC 4.2.1.59), encoded by MetaCyc_GCS4_1852_MONOMER.
- H(+) + β-ketovaleryl-CoA + NADPH ⇌ (R)-3-hydroxyvaleryl-CoA + NADP(+) in the intracellular. MNXR62624_i (EC 1.1.1.36), encoded by MetaCyc_GCS4_2769_MONOMER.
- NADPH + a 3-oxo-behenoyl-[acp] ⇌ NADP(+) + a (R)-3-hydroxybehenoyl-[acp] in the intracellular. MNXR24442_i (EC 1.1.1.100), encoded by MetaCyc_GCS4_1096_MONOMER.
- H2O + a trans-docos-2-enoyl-[acp] ⇌ a (R)-3-hydroxybehenoyl-[acp] in the intracellular. MNXR24505_i (EC 4.2.1.-), no gene assigned.
- H(+) + 3-oxo-fatty acyl-CoA(4-) + NADPH ⇌ NADP(+) + a (3R)-3-hydroxyacyl-CoA in the intracellular. MNXR62894_i (EC 1.1.1.36), encoded by MetaCyc_GCS4_2769_MONOMER.
- a cis-2-enoyl-CoA + H2O ⇌ a (3R)-3-hydroxyacyl-CoA in the intracellular. MNXR22956_i (EC 4.2.1.17), encoded by MetaCyc_GCS4_588_MONOMER or MetaCyc_GCS4_974_MONOMER or MetaCyc_GCS4_1667_MONOMER or MetaCyc_GCS4_2569_MONOMER or MetaCyc_GCS4_3691_MONOMER or MetaCyc_GCS4_4144_MONOMER.
- H2O + a trans-2-enoyl-CoA ⇌ a (3R)-3-hydroxyacyl-CoA in the intracellular. MNXR22911_i (EC 4.2.1.119), encoded by MetaCyc_GCS4_588_MONOMER or MetaCyc_GCS4_974_MONOMER or MetaCyc_GCS4_1667_MONOMER or MetaCyc_GCS4_2569_MONOMER or MetaCyc_GCS4_3691_MONOMER or MetaCyc_GCS4_4144_MONOMER.
- H(+) + a cis,cis-delta5,23-3-oxo-C42:2-[acp] + NADPH ⇌ a cis,cis-delta5,23-3-hydroxyC42:2-[acp] + NADP(+) in the intracellular. MNXR64024_i (EC 1.1.1.100), encoded by MetaCyc_GCS4_1096_MONOMER.
- H(+) + aldehyde + NADPH ⇌ NADP(+) + a primary alcohol in the intracellular. primary_alcohol:NADP+ oxidoreductase (EC 1.1.1.2, 1.1.1.71), encoded by MetaCyc_GCS4_3221_MONOMER.
- H2O + NAD(+) + a primary alcohol ⇌ H(+) + NADH(2-) + alkyl hydroperoxide in the intracellular. MNXR62107_i (EC 1.8.1.-), encoded by MetaCyc_GCS4_2706_MONOMER.
- NADH(2-) + 3-ammonio-2-oxopropyl phosphate(1-) + CO(2) ⇌ 4-(phosphonooxy)-L-threonine + NAD(+) in the intracellular. 4-(phosphonooxy)threonine:NAD oxidoreductase (EC 1.1.1.262), encoded by MetaCyc_GCS4_1103_MONOMER or MetaCyc_GCS4_1621_MONOMER or MetaCyc_GCS4_3621_MONOMER or MetaCyc_GCS4_3687_MONOMER.
- CoA + 3-methyl-2-oxobutanoate + NAD(+) ⇌ NADH(2-) + CO(2) + isobutyryl-CoA in the intracellular. 3-methyl-2-oxobutanoate:NAD+ oxidoreductase (CoA-mehtylpropanoylating) (EC 1.2.1.25), encoded by MetaCyc_GCS4_1816_MONOMER.
- H(+) + L-tartrate ⇌ CO(2) + D-glycerate in the intracellular. (R,R)-tartrate carboxy-lyase (D-glycerate-forming) (EC 4.1.1.73), encoded by MetaCyc_GCS4_1619_MONOMER or MetaCyc_GCS4_1623_MONOMER.
- H(+) + pyruvate + a [pyruvate dehydrogenase E2 protein] N6-lipoyl-L-lysine ⇌ CO(2) + a [pyruvate dehydrogenase E2 protein] N6-S-acetyldihydrolipoyl-L-lysine in the intracellular. MNXR24112_i (EC 1.2.4.1), encoded by MetaCyc_GCS4_1818_MONOMER.
- Thiamine diphosphate + a [pyruvate dehydrogenase E2 protein] N6-S-acetyldihydrolipoyl-L-lysine ⇌ a [pyruvate dehydrogenase E2 protein] N6-lipoyl-L-lysine + 2-Hydroxyethyl-ThPP in the intracellular. MNXR62612_i, encoded by MetaCyc_GCS4_1818_MONOMER.
- H(+) + NADH(2-) + a [pyruvate dehydrogenase E2 protein] N6-lipoyl-L-lysine ⇌ a [pyruvate dehydrogenase E2 protein] N6-dihydrolipoyl-L-lysine + NAD(+) in the intracellular. MNXR24110_i (EC 1.8.1.4), no gene assigned.
- CoA + a [pyruvate dehydrogenase E2 protein] N6-S-acetyldihydrolipoyl-L-lysine ⇌ a [pyruvate dehydrogenase E2 protein] N6-dihydrolipoyl-L-lysine + acetyl-CoA(4-) in the intracellular. MNXR24111_i (EC 2.3.1.12), no gene assigned.
- a biotinylated [BCCP dimer] + malonyl-CoA ⇌ a carboxylated-biotinylated [BCCP dimer] + acetyl-CoA(4-) in the intracellular. MNXR63875_i (EC 6.4.1.2), encoded by MetaCyc_GCS4_2826_MONOMER.
- CoA + a [methyl-Co(III) corrinoid Fe-S protein] + carbon monoxide ⇌ acetyl-CoA(4-) + a [Co(I) corrinoid Fe-S protein] in the intracellular. MNXR61853_i (EC 2.3.1.169), no gene assigned.
- 5-methyltetrahydrofolate(2-) + a [Co(I) corrinoid Fe-S protein] ⇌ (6S)-5,6,7,8-tetrahydrofolate + a [methyl-Co(III) corrinoid Fe-S protein] in the intracellular. MNXR20546_i (EC 2.1.1.258), no gene assigned.
- (6S)-5,6,7,8-tetrahydrofolate + N-formylmethionyl-tRNA(fMet) ⇌ 10-formyltetrahydrofolate(2-) + L-methionyl-tRNA(fMet) in the intracellular. MNXR62026_i (EC 2.1.2.9), encoded by MetaCyc_GCS4_58_MONOMER.
- H(+) + a tRNA containing 5-methyluridine54 + (6S)-5,6,7,8-tetrahydrofolate + FAD ⇌ (6R)-5,10-methylenetetrahydrofolate + FADH2 + a tRNA uridine54 in the intracellular. MNXR61490_i (EC 2.1.1.74), encoded by MetaCyc_GCS4_2260_MONOMER.
- a [glycine-cleavage complex H protein] N6-aminomethyldihydrolipoyl-L-lysine + (6S)-5,6,7,8-tetrahydrofolate ⇌ a [glycine-cleavage complex H protein] N6-dihydrolipoyl-L-lysine + NH4(+) + (6R)-5,10-methylenetetrahydrofolate in the intracellular. MNXR20390_i (EC 2.1.2.10), no gene assigned.
- H(+) + NADH(2-) + a [glycine-cleavage complex H protein] N6-lipoyl-L-lysine ⇌ a [glycine-cleavage complex H protein] N6-dihydrolipoyl-L-lysine + NAD(+) in the intracellular. MNXR23378_i (EC 1.8.1.4), encoded by MetaCyc_GCS4_1814_MONOMER or MetaCyc_GCS4_3344_MONOMER.
- H(+) + NADH(2-) + D-mannopyranose ⇌ D-mannitol + NAD(+) in the intracellular. mannitol:NAD+ 1-oxidoreductase (EC 1.1.1.255), encoded by MetaCyc_GCS4_4341_MONOMER.
- H(+) + NADH(2-) + keto-D-fructose ⇌ D-mannitol + NAD(+) in the intracellular. MNXR20535_i (EC 1.1.1.67), encoded by MetaCyc_GCS4_4341_MONOMER.
- CoA + 4-methyl-2-oxopentanoate + NAD(+) ⇌ NADH(2-) + CO(2) + isovaleryl-CoA in the intracellular. MNXR61624_i (EC 1.2.1.-), encoded by MetaCyc_GCS4_3344_MONOMER.
- H(+) + 3-methyl-2-oxobutanoate + an [apo BCAA dehydrogenase E2 protein] N6-lipoyl-L-lysine ⇌ an [apo BCAA dehydrogenase E2 protein] N6-S-[2-methylpropanoyl]dihydrolipoyl-L-lysine + CO(2) in the intracellular. MNXR61463_i (EC 1.2.4.4), no gene assigned.
- isobutyryl-CoA + an [apo BCAA dehydrogenase E2 protein] N6-dihydrolipoyl-L-lysine ⇌ an [apo BCAA dehydrogenase E2 protein] N6-S-[2-methylpropanoyl]dihydrolipoyl-L-lysine + CoA in the intracellular. MNXR19382_i (EC 2.3.1.168), no gene assigned.
- 2 H(+) + urea-1-carboxylate + ADP + phosphate ⇌ urea + CO(2) + H2O + ATP in the intracellular. MNXR11510_i (EC 6.3.4.6), encoded by MetaCyc_GCS4_185_MONOMER or MetaCyc_GCS4_1593_MONOMER.
- H(+) + 5-phosphoribosyl diphosphate + 4-aminobenzoate ⇌ diphosphate(3-) + CO(2) + 4-(β-D-ribofuranosyl)aminobenzene-5'-phosphate in the intracellular. MNXR55114_i (EC 2.4.2.-), encoded by MetaCyc_GCS4_762_MONOMER.
- 2 H(+) + 2-Methyl-4-amino-5-hydroxymethylpyrimidine diphosphate + (R,Z)- 2-(2-carboxy-4-methylthiazol-5(2H)-ylidene)ethyl phosphate ⇌ diphosphate(3-) + CO(2) + thiamine(1+) monophosphate(2-) in the intracellular. MNXR62641_i (EC 2.5.1.3), encoded by MetaCyc_GCS4_2632_MONOMER.
- H2O + carbon monoxide + an oxidized electron acceptor ⇌ CO(2) + AH2 in the intracellular. MNXR58298_i (EC 1.2.99.2), encoded by MetaCyc_GCS4_4285_MONOMER.